Pyruvate metabolism in Burkholderia ambifaria (strain ATCC BAA-244 / AMMD)
Subsystem of Path2Models BMID000000141791, a genome-scale metabolic model of Burkholderia ambifaria (strain ATCC BAA-244 / AMMD). It holds 47 reactions and 116 genes.
The model assigns no subsystems; reactions are grouped by the KEGG pathway of their KEGG reaction, so a group may be only a fragment of its pathway. Arrows are two-way because the pipeline did not curate directions.

reaction | equation | compartment | EC | gene rule | PMID
Acetyl-CoA:acetyl-CoA C-acetyltransferase | CoA + acetoacetyl-CoA(4-) ⇌ 2 acetyl-CoA(4-) | intracellular | 2.3.1.16, 2.3.1.9 | Bamb_0447 or Bamb_1728 or Bamb_1892 or Bamb_2824 or Bamb_4717 or Bamb_5771 or Bamb_5969 | -
acetyl-CoA:enzyme N6-(dihydrolipoyl)lysine S-acetyltransferase | dihydrolipoylprotein + acetyl-CoA(4-) ⇌ CoA + [Dihydrolipoyllysine-residue acetyltransferase] S-acetyldihydrolipoyllysine | intracellular | 2.3.1.12 | Bamb_1775 or Bamb_2173 or Bamb_6502 or Bamb_1126 or Bamb_1392 or Bamb_1776 or Bamb_1777 or Bamb_1974 or Bamb_2172 or Bamb_2174 or Bamb_6501 or Bamb_6503 | -
R03270 | H(+) + [Dihydrolipoyllysine-residue acetyltransferase] S-acetyldihydrolipoyllysine + Thiamine diphosphate ⇌ 2-Hydroxyethyl-ThPP + Enzyme N6-(lipoyl)lysine | intracellular | 1.2.4.1 | Bamb_1776 or Bamb_1777 or Bamb_2174 or Bamb_6501 or Bamb_1126 or Bamb_1392 or Bamb_1775 or Bamb_1974 or Bamb_2172 or Bamb_2173 or Bamb_6502 or Bamb_6503 | -
pyruvate:thiamin diphosphate acetaldehydetransferase (decarboxylating) | H(+) + H(+) + pyruvate + Thiamine diphosphate ⇌ CO(2) + 2-Hydroxyethyl-ThPP | intracellular | 1.2.4.1, 2.2.1.6, 4.1.1.1 | Bamb_1776 or Bamb_1777 or Bamb_2174 or Bamb_6501 or Bamb_0128 or Bamb_2302 or Bamb_2303 or Bamb_5509 or Bamb_1126 or Bamb_1392 or Bamb_1775 or Bamb_1974 or Bamb_2172 or Bamb_2173 or Bamb_6502 or Bamb_6503 or MetaCyc_GH48_5234_MONOMER or MetaCyc_GH48_1823_MONOMER or MetaCyc_GH48_2230_MONOMER | -
GTP:oxaloacetate carboxy-lyase (adding GTP;phosphoenolpyruvate-forming) | H(+) + oxaloacetate + GTP ⇌ CO(2) + GDP(2-) + phosphoenolpyruvate | intracellular | 4.1.1.32 | Bamb_3877 or Bamb_2469 or MetaCyc_GH48_3948_MONOMER | -
ITP:oxaloacetate carboxy-lyase (adding ITP; phosphoenolpyruvate-forming) | H(+) + CO(2) + phosphoenolpyruvate + IDP ⇌ ITP(3-) + oxaloacetate | intracellular | 4.1.1.32, 4.1.1.49 | Bamb_3877 or Bamb_2469 | -
(S)-malate:NAD+ oxidoreductase | H(+) + NADH(2-) + oxaloacetate ⇌ NAD(+) + (S)-malate | intracellular | 1.1.1.299, 1.1.1.37, 1.1.1.38 | Bamb_3309 or MetaCyc_GH48_3379_MONOMER | -
(S)-malate hydro-lyase (fumarate-forming) | H2O + fumarate(2-) ⇌ (S)-malate | intracellular | 4.2.1.2 | Bamb_0966 or Bamb_2233 or MetaCyc_GH48_996_MONOMER | -
(S)-Malate:NADP+ oxidoreductase(oxaloacetate-decarboxylating) | CO(2) + pyruvate + NADPH ⇌ NADP(+) + (S)-malate | intracellular | 1.1.1.38, 1.1.1.39, 1.1.1.40, 4.1.1.3 | Bamb_0237 or Bamb_0532 or Bamb_4462 or MetaCyc_GH48_3618_MONOMER or MetaCyc_GH48_4534_MONOMER or MetaCyc_GH48_241_MONOMER | -
(S)-Malate:(acceptor) oxidoreductase | H(+) + FAD + (S)-malate ⇌ H(+) + FADH2 + oxaloacetate | intracellular | 1.1.5.4, 1.1.99.16 | Bamb_5100 | -
Pyruvate:carbon-dioxide ligase (ADP-forming) | pyruvate + ATP + bicarbonate ⇌ H(+) + oxaloacetate + ADP + phosphate | intracellular | 6.4.1.1 | Bamb_5754 or MetaCyc_GH48_5832_MONOMER | -
phosphate:oxaloacetate carboxy-lyase (adding phosphate;phosphoenolpyruvate-forming) | H(+) + oxaloacetate + phosphate ⇌ CO(2) + H2O + phosphoenolpyruvate | intracellular | 4.1.1.31 | Bamb_2469 or Bamb_3877 | -
pyruvate:ubiquinone oxidoreductase | H2O + pyruvate + Ubiquinone ⇌ CO(2) + acetate + Ubiquinol | intracellular | 1.2.5.1 | Bamb_5157 or Bamb_6569 | -
Acetaldehyde:NAD+ oxidoreductase | H2O + acetaldehyde + NAD(+) ⇌ 2 H(+) + NADH(2-) + acetate | intracellular | 1.17.1.4, 1.2.1.18, 1.2.1.19, 1.2.1.21, 1.2.1.22, 1.2.1.24, 1.2.1.28, 1.2.1.3, 1.2.1.31, 1.2.1.32, 1.2.1.36, 1.2.1.39, 1.2.1.41, 1.2.1.46, 1.2.1.47, 1.2.1.48, 1.2.1.5, 1.2.1.69, 1.2.1.8, 1.5.1.12 | Bamb_0124 or Bamb_2463 or Bamb_3193 or Bamb_4323 or Bamb_4630 or Bamb_6411 or MetaCyc_GH48_3619_MONOMER or MetaCyc_GH48_4359_MONOMER or MetaCyc_GH48_4394_MONOMER or MetaCyc_GH48_4702_MONOMER or MetaCyc_GH48_4733_MONOMER or MetaCyc_GH48_4756_MONOMER or MetaCyc_GH48_4992_MONOMER or MetaCyc_GH48_5075_MONOMER or MetaCyc_GH48_5317_MONOMER or MetaCyc_GH48_5588_MONOMER or MetaCyc_GH48_2697_MONOMER or MetaCyc_GH48_3185_MONOMER or MetaCyc_GH48_3262_MONOMER | -
ATP:acetate phosphotransferase | acetyl phosphate(2-) + ADP ⇌ acetate + ATP | intracellular | 2.7.2.1, 2.7.2.15 | Bamb_3816 or MetaCyc_GH48_3887_MONOMER | -
Acetyl-CoA hydrolase | H2O + acetyl-CoA(4-) ⇌ H(+) + CoA + acetate | intracellular | 3.1.2.1 | Bamb_3540 or MetaCyc_GH48_3611_MONOMER | -
ATP:acetate adenylyltransferase | H(+) + acetate + ATP ⇌ diphosphate(3-) + acetyl AMP | intracellular | 6.2.1.1 | Bamb_1201 or Bamb_2230 or Bamb_4384 or Bamb_5971 or Bamb_6158 | -
acetyl adenylate:CoA acetyltransferase | H(+) + AMP + acetyl-CoA(4-) ⇌ CoA + acetyl AMP | intracellular | 6.2.1.1 | Bamb_1201 or Bamb_2230 or Bamb_4384 or Bamb_5971 or Bamb_6158 | -
ATP:pyruvate,phosphate phosphotransferase | pyruvate + ATP + phosphate ⇌ H(+) + diphosphate(3-) + AMP + phosphoenolpyruvate | intracellular | 2.7.9.1 | Bamb_6226 or MetaCyc_GH48_6309_MONOMER | -
ATP:pyruvate 2-O-phosphotransferase | pyruvate + ATP ⇌ H(+) + ADP + phosphoenolpyruvate | intracellular | 2.7.1.40 | Bamb_2674 or Bamb_1753 or Bamb_2035 or MetaCyc_GH48_2741_MONOMER | -
ATP:pyruvate,water phosphotransferase | H2O + pyruvate + ATP ⇌ 2 H(+) + AMP + phosphoenolpyruvate + phosphate | intracellular | 2.7.9.2 | Bamb_2035 or Bamb_2674 or MetaCyc_GH48_2083_MONOMER | -
NTP:pyruvate O2-phosphotransferase | pyruvate + ribonucleoside triphosphate ⇌ ribonucleoside diphosphate + phosphoenolpyruvate | intracellular | 2.7.1.40 | Bamb_2674 or Bamb_2035 | -
ATP:oxaloacetate carboxy-lyase (transphosphorylating;phosphoenolpyruvate-forming) | CO(2) + ADP + phosphoenolpyruvate ⇌ ATP + oxaloacetate | intracellular | 4.1.1.49 | Bamb_2469 or Bamb_3877 | -
oxaloacetate carboxy-lyase (pyruvate-forming) | H(+) + oxaloacetate ⇌ CO(2) + pyruvate | intracellular | 1.1.1.38, 1.1.1.40, 4.1.1.-, 4.1.1.3 | Bamb_5754 | -
(S)-malate:NAD+ oxidoreductase (decarboxylating) | NAD(+) + (S)-malate ⇌ NADH(2-) + CO(2) + pyruvate | intracellular | 1.1.1.38, 1.1.1.39, 1.1.1.40, 4.1.1.3 | Bamb_0237 or Bamb_0532 or Bamb_4462 or MetaCyc_GH48_552_MONOMER or MetaCyc_GH48_3618_MONOMER | -
pyruvate:ferredoxin 2-oxidoreductase (CoA-acetylating) | H(+) + CO(2) + reduced ferredoxin + acetyl-CoA(4-) ⇌ CoA + oxidized ferredoxin + pyruvate | intracellular | 1.2.7.-, 1.2.7.1 | Bamb_1126 or Bamb_1392 or Bamb_1775 or Bamb_1776 or Bamb_1777 or Bamb_1974 or Bamb_2172 or Bamb_2173 or Bamb_2174 or Bamb_6501 or Bamb_6502 or Bamb_6503 | -
(R)-Lactate:NAD+ oxidoreductase | H(+) + NADH(2-) + pyruvate ⇌ (R)-lactate + NAD(+) | intracellular | 1.1.1.28 | Bamb_0705 or MetaCyc_GH48_727_MONOMER | -
(R)-Lactate:ferricytochrome-c 2-oxidoreductase | 2 H(+) + pyruvate + 2 ferrocytochrome c ⇌ 2 ferricytochrome c + (R)-lactate | intracellular | 1.1.2.4 | Bamb_0625 or Bamb_6129 | -
(R)-S-Lactoylglutathione hydrolase | H(+) + (R)-lactate + glutathione ⇌ (R)-S-lactoylglutathionate(1-) + H2O | intracellular | 3.1.2.6 | Bamb_0199 or Bamb_1164 or MetaCyc_GH48_1200_MONOMER | -
(R)-S-Lactoylglutathione methylglyoxal-lyase (isomerizing) | methylglyoxal + glutathione ⇌ (R)-S-lactoylglutathionate(1-) | intracellular | 4.4.1.5 | Bamb_2758 or MetaCyc_GH48_2826_MONOMER | -
(R)-Lactaldehyde:NAD+ 2-oxidoreductase | H2O + NAD(+) + (R)-lactaldehyde ⇌ 2 H(+) + NADH(2-) + (R)-lactate | intracellular | 1.2.1.21, 1.2.1.23 | - | -
enzyme N6-(dihydrolipoyl)lysine:NAD+ oxidoreductase | H(+) + NADH(2-) + Enzyme N6-(lipoyl)lysine ⇌ dihydrolipoylprotein + NAD(+) | intracellular | 1.8.1.4 | Bamb_1126 or Bamb_1392 or Bamb_1974 or Bamb_2172 or Bamb_6503 or Bamb_1390 or Bamb_1391 or Bamb_1123 or Bamb_1124 or Bamb_1125 or Bamb_1775 or Bamb_1776 or Bamb_1777 or Bamb_2173 or Bamb_2174 or Bamb_6501 or Bamb_6502 | -
(R)-Lactaldehyde:NAD+ oxidoreductase | H(+) + NADH(2-) + methylglyoxal ⇌ NAD(+) + (R)-lactaldehyde | intracellular | 1.1.1.21, 1.1.1.78, 1.1.1.79 | Bamb_3006 or Bamb_4327 or Bamb_6349 | -
acetaldehyde:NAD+ oxidoreductase (CoA-acetylating) | H(+) + NADH(2-) + acetyl-CoA(4-) ⇌ CoA + acetaldehyde + NAD(+) | intracellular | 1.2.1.10 | MetaCyc_GH48_3619_MONOMER or MetaCyc_GH48_4359_MONOMER or MetaCyc_GH48_4394_MONOMER or MetaCyc_GH48_4702_MONOMER or MetaCyc_GH48_4733_MONOMER or MetaCyc_GH48_4756_MONOMER or MetaCyc_GH48_4992_MONOMER or MetaCyc_GH48_5075_MONOMER or MetaCyc_GH48_5317_MONOMER or MetaCyc_GH48_5588_MONOMER or MetaCyc_GH48_2697_MONOMER or MetaCyc_GH48_3185_MONOMER or MetaCyc_GH48_3262_MONOMER | -
Acetaldehyde:NADP+ oxidoreductase | H2O + NADP(+) + acetaldehyde ⇌ 2 H(+) + acetate + NADPH | intracellular | 1.2.1.3, 1.2.1.4, 1.2.1.5 | Bamb_0124 or Bamb_2463 or Bamb_3193 or Bamb_4323 or Bamb_4630 or Bamb_6411 | -
Acetyl phosphate phosphohydrolase | H2O + acetyl phosphate(2-) ⇌ H(+) + acetate + phosphate | intracellular | 3.6.1.7 | Bamb_4872 | -
diphosphate:acetate phosphotransferase | acetyl phosphate(2-) + phosphate ⇌ diphosphate(3-) + acetate | intracellular | 2.7.2.12 | Bamb_3816 | -
Acetate:CoA ligase (ADP-forming) | CoA + acetate + ATP ⇌ acetyl-CoA(4-) + ADP + phosphate | intracellular | 6.2.1.13 | Bamb_1201 or Bamb_2230 or Bamb_4384 or Bamb_5971 or Bamb_6158 | -
Acetyl-CoA:carbon-dioxide ligase (ADP-forming) | H(+) + malonyl-CoA(5-) + ADP + phosphate ⇌ acetyl-CoA(4-) + ATP + bicarbonate | intracellular | 6.4.1.2 | Bamb_0506 or Bamb_0507 or Bamb_2111 or Bamb_3351 | -
acetyl-CoA:3-methyl-2-oxobutanoate C-acetyltransferase (thioester-hydrolysing, carboxymethyl-forming) | H2O + acetyl-CoA(4-) + 3-methyl-2-oxobutanoate ⇌ H(+) + CoA + (2S)-2-isopropylmalate(2-) | intracellular | 2.3.3.13, 4.1.3.12 | Bamb_2298 or Bamb_2872 or MetaCyc_GH48_2362_MONOMER or MetaCyc_GH48_2941_MONOMER | -
acetyl-CoA:glyoxylate C-acetyltransferase (thioester-hydrolysing, carboxymethyl-forming) | H2O + acetyl-CoA(4-) + glyoxylate ⇌ H(+) + CoA + (S)-malate | intracellular | 2.3.3.9, 4.1.3.2 | Bamb_2084 or Bamb_4942 or MetaCyc_GH48_5019_MONOMER or MetaCyc_GH48_2132_MONOMER | -
(S)-malate:NADP+ oxidoreductase | H(+) + oxaloacetate + NADPH ⇌ NADP(+) + (S)-malate | intracellular | 1.1.1.299, 1.1.1.82 | Bamb_3309 or MetaCyc_GH48_3618_MONOMER | -
Acetyl-CoA:formate C-acetyltransferase | CoA + pyruvate ⇌ acetyl-CoA(4-) + formate | intracellular | 1.97.1.4, 2.3.1.54 | Bamb_1126 or Bamb_1392 or Bamb_1775 or Bamb_1776 or Bamb_1777 or Bamb_1974 or Bamb_2172 or Bamb_2173 or Bamb_2174 or Bamb_6501 or Bamb_6502 or Bamb_6503 | -
acetyl-CoA:phosphate acetyltransferase | CoA + acetyl phosphate(2-) ⇌ acetyl-CoA(4-) + phosphate | intracellular | 2.3.1.8 | MetaCyc_GH48_3892_MONOMER | -
(S)-Lactate:NAD+ oxidoreductase | H(+) + NADH(2-) + pyruvate ⇌ (S)-lactate + NAD(+) | intracellular | 1.1.1.27 | MetaCyc_GH48_3618_MONOMER | -
(S)-lactaldehyde:NAD+ oxidoreductase | H2O + (S)-lactaldehyde + NAD(+) ⇌ 2 H(+) + NADH(2-) + (S)-lactate | intracellular | 1.2.1.-, 1.2.1.21, 1.2.1.22 | - | -
Succinate:ubiquinone oxidoreductase | succinate(2-) + Ubiquinone ⇌ Ubiquinol + fumarate(2-) | intracellular | 1.3.5.1 | Bamb_3311 or Bamb_3312 or Bamb_3313 or Bamb_3314 | -

Genes: Bamb_0124, Bamb_2463, Bamb_3193, Bamb_4323, Bamb_4630, Bamb_6411, MetaCyc_GH48_3619_MONOMER, MetaCyc_GH48_4359_MONOMER, MetaCyc_GH48_4394_MONOMER, MetaCyc_GH48_4702_MONOMER, MetaCyc_GH48_4733_MONOMER, MetaCyc_GH48_4756_MONOMER, MetaCyc_GH48_4992_MONOMER, MetaCyc_GH48_5075_MONOMER, MetaCyc_GH48_5317_MONOMER, MetaCyc_GH48_5588_MONOMER, MetaCyc_GH48_2697_MONOMER, MetaCyc_GH48_3185_MONOMER, MetaCyc_GH48_3262_MONOMER, Bamb_1776, Bamb_1777, Bamb_2174, Bamb_6501, Bamb_0128, Bamb_2302, Bamb_2303, Bamb_5509, Bamb_1126, Bamb_1392, Bamb_1775, Bamb_1974, Bamb_2172, Bamb_2173, Bamb_6502, Bamb_6503, MetaCyc_GH48_5234_MONOMER, MetaCyc_GH48_1823_MONOMER, MetaCyc_GH48_2230_MONOMER, Bamb_2674, Bamb_1753, Bamb_2035, MetaCyc_GH48_2741_MONOMER, Bamb_1390, Bamb_1391, Bamb_1123, Bamb_1124, Bamb_1125, Bamb_3877, Bamb_2469, MetaCyc_GH48_3948_MONOMER, Bamb_0966, Bamb_2233, MetaCyc_GH48_996_MONOMER, Bamb_3309, MetaCyc_GH48_3379_MONOMER, Bamb_5754, MetaCyc_GH48_5832_MONOMER, Bamb_0447, Bamb_1728, Bamb_1892, Bamb_2824, Bamb_4717, Bamb_5771, Bamb_5969, Bamb_0506, Bamb_0507, Bamb_2111, Bamb_3351, Bamb_2298, Bamb_2872, MetaCyc_GH48_2362_MONOMER, MetaCyc_GH48_2941_MONOMER, Bamb_3816, MetaCyc_GH48_3887_MONOMER, Bamb_6226, MetaCyc_GH48_6309_MONOMER, MetaCyc_GH48_2083_MONOMER, Bamb_2758, MetaCyc_GH48_2826_MONOMER, Bamb_0705, MetaCyc_GH48_727_MONOMER, Bamb_0625, Bamb_6129, Bamb_0199, Bamb_1164, MetaCyc_GH48_1200_MONOMER, Bamb_0237, Bamb_0532, Bamb_4462, MetaCyc_GH48_3618_MONOMER, MetaCyc_GH48_4534_MONOMER, MetaCyc_GH48_241_MONOMER, Bamb_5100, Bamb_2084, Bamb_4942, MetaCyc_GH48_5019_MONOMER, MetaCyc_GH48_2132_MONOMER, Bamb_5157, Bamb_6569, Bamb_1201, Bamb_2230, Bamb_4384, Bamb_5971, Bamb_6158, Bamb_3540, MetaCyc_GH48_3611_MONOMER, Bamb_3006, Bamb_4327, Bamb_6349, Bamb_4872, MetaCyc_GH48_552_MONOMER, Bamb_3311, Bamb_3312, Bamb_3313, Bamb_3314, MetaCyc_GH48_3892_MONOMER